One subsystem of Path2Models BMID000000140755, a genome-scale metabolic model of Treponema pallidum subsp. pertenue (strain Samoa D): 26 reactions and 13 genes.
The model assigns no subsystems; reactions are grouped by the KEGG pathway of their KEGG reaction, so a group may be only a fragment of its pathway. Arrows are two-way because the pipeline did not curate directions.

1. D-fructose-1,6-bisphosphate D-glyceraldehyde-3-phosphate-lyase (glycerone-phosphate-forming), EC 4.1.2.13
   D-fructofuranose 1,6-bisphosphate(4-) ⇌ D-glyceraldehyde 3-phosphate + glycerone phosphate  (intracellular)
   Genes: TPESAMD_0662

2. D-glyceraldehyde-3-phosphate:NAD+ oxidoreductase (phosphorylating), EC 1.2.1.12, 1.2.1.13, 1.2.1.59
   H(+) + NADH(2-) + 3-phosphonato-D-glyceroyl phosphate(4-) ⇌ D-glyceraldehyde 3-phosphate + NAD(+) + phosphate  (intracellular)
   Genes: TPESAMD_0844

3. D-glyceraldehyde-3-phosphate aldose-ketose-isomerase, EC 5.3.1.1
   glycerone phosphate ⇌ D-glyceraldehyde 3-phosphate  (intracellular)
   Genes: TPESAMD_0537

4. D-glyceraldehyde-3-phosphate:NADP+ oxidoreductase (phosphorylating), EC 1.2.1.13, 1.2.1.59
   H(+) + 3-phosphonato-D-glyceroyl phosphate(4-) + NADPH ⇌ NADP(+) + D-glyceraldehyde 3-phosphate + phosphate  (intracellular)
   Genes: TPESAMD_0844

5. ATP:D-fructose-6-phosphate 1-phosphotransferase, EC 2.7.1.11
   H(+) + D-fructofuranose 1,6-bisphosphate(4-) + ADP ⇌ ATP + beta-D-fructofuranose 6-phosphate(2-)  (intracellular)
   Genes: TPESAMD_0108

6. alpha-D-Glucose 6-phosphate ketol-isomerase, EC 5.3.1.9
   beta-D-fructofuranose 6-phosphate(2-) ⇌ alpha-D-glucose 6-phosphate(2-)  (intracellular)
   Genes: TPESAMD_0475

7. alpha-D-Glucose 1-phosphate 1,6-phosphomutase, EC 5.4.2.10, 5.4.2.2, 5.4.2.5, 5.4.2.6, 5.4.2.8
   alpha-D-glucose 6-phosphate(2-) ⇌ alpha-D-glucose 1-phosphate(2-)  (intracellular)
   Genes: TPESAMD_0642

8. alpha-D-Glucose 6-phosphate ketol-isomerase, EC 5.1.3.15, 5.3.1.9
   alpha-D-glucose 6-phosphate(2-) ⇌ beta-D-glucose 6-phosphate(2-)  (intracellular)
   Genes: TPESAMD_0475

9. D-glucose-6-phosphate aldose-ketose-isomerase, EC 5.3.1.9
   beta-D-fructofuranose 6-phosphate(2-) ⇌ beta-D-glucose 6-phosphate(2-)  (intracellular)
   Genes: TPESAMD_0475

10. ATP:beta-D-glucose 6-phosphotransferase, EC 2.7.1.1, 2.7.1.2
   H(+) + beta-D-glucose 6-phosphate(2-) + ADP ⇌ beta-D-glucose + ATP  (intracellular)
   Genes: TPESAMD_0505

11. Polyphosphate:D-glucose 6-phosphotransferase, EC 2.7.1.63
   beta-D-glucose + an oligophosphate ⇌ an oligophosphate + beta-D-glucose 6-phosphate(2-)  (intracellular)
   Genes: TPESAMD_0505

12. Polyphosphate:D-glucose 6-phosphotransferase, EC 2.7.1.63
   an oligophosphate + alpha-D-glucose ⇌ an oligophosphate + alpha-D-glucose 6-phosphate(2-)  (intracellular)
   Genes: TPESAMD_0505

13. ATP:alpha-D-glucose 6-phosphotransferase, EC 2.7.1.1, 2.7.1.2
   H(+) + alpha-D-glucose 6-phosphate(2-) + ADP ⇌ ATP + alpha-D-glucose  (intracellular)
   Genes: TPESAMD_0505

14. alpha-D-Glucose 6-phosphate phosphohydrolase, EC 3.1.3.9
   H2O + alpha-D-glucose 6-phosphate(2-) ⇌ phosphate + alpha-D-glucose  (intracellular)
   Genes: TPESAMD_0505

15. ADP:D-glucose 6-phosphotransferase, EC 2.7.1.147
   H(+) + AMP + alpha-D-glucose 6-phosphate(2-) ⇌ ADP + alpha-D-glucose  (intracellular)
   Genes: TPESAMD_0505

16. ADP:D-glucose 6-phosphotransferase, EC 2.7.1.147
   H(+) + AMP + beta-D-glucose 6-phosphate(2-) ⇌ beta-D-glucose + ADP  (intracellular)
   Genes: TPESAMD_0505

17. D-Fructose-1,6-bisphosphate 1-phosphohydrolase, EC 3.1.3.11
   H2O + D-fructofuranose 1,6-bisphosphate(4-) ⇌ beta-D-fructofuranose 6-phosphate(2-) + phosphate  (intracellular)
   Genes: TPESAMD_0108

18. ADP:D-fructose-6-phosphate 1-phosphotransferase, EC 2.7.1.146
   H(+) + AMP + D-fructofuranose 1,6-bisphosphate(4-) ⇌ ADP + beta-D-fructofuranose 6-phosphate(2-)  (intracellular)
   Genes: TPESAMD_0108

19. ATP:3-phospho-D-glycerate 1-phosphotransferase, EC 2.7.2.3
   3-phosphonato-D-glyceroyl phosphate(4-) + ADP ⇌ 3-phospho-D-glycerate + ATP  (intracellular)
   Genes: TPESAMD_0538

20. 2-Phospho-D-glycerate 2,3-phosphomutase, EC 5.4.2.1, 5.4.2.4
   3-phospho-D-glycerate ⇌ 2-phospho-D-glycerate  (intracellular)
   Genes: TPESAMD_0168

21. 2-phospho-D-glycerate hydro-lyase (phosphoenolpyruvate-forming), EC 4.2.1.11
   H2O + phosphoenolpyruvate ⇌ 2-phospho-D-glycerate  (intracellular)
   Genes: TPESAMD_0817

22. GTP:oxaloacetate carboxy-lyase (adding GTP;phosphoenolpyruvate-forming), EC 4.1.1.32
   H(+) + oxaloacetate + GTP ⇌ CO(2) + GDP(2-) + phosphoenolpyruvate  (intracellular)
   Genes: TPESAMD_0122

23. ITP:oxaloacetate carboxy-lyase (adding ITP; phosphoenolpyruvate-forming), EC 4.1.1.32, 4.1.1.49
   H(+) + CO(2) + phosphoenolpyruvate + IDP ⇌ ITP(3-) + oxaloacetate  (intracellular)
   Genes: TPESAMD_0122

24. ATP:oxaloacetate carboxy-lyase (transphosphorylating;phosphoenolpyruvate-forming), EC 4.1.1.49
   CO(2) + ADP + phosphoenolpyruvate ⇌ ATP + oxaloacetate  (intracellular)
   Genes: TPESAMD_0122

25. pyruvate:ferredoxin 2-oxidoreductase (CoA-acetylating), EC 1.2.7.-, 1.2.7.1
   H(+) + CO(2) + reduced ferredoxin + acetyl-CoA(4-) ⇌ CoA + oxidized ferredoxin + pyruvate  (intracellular)
   Genes: TPESAMD_0939

26. ATP:pyruvate 2-O-phosphotransferase, EC 2.7.1.40
   pyruvate + ATP ⇌ H(+) + ADP + phosphoenolpyruvate  (intracellular)
   Genes: TPESAMD_1010

Subsystem: Glycolysis / Gluconeogenesis